One subsystem of Peptostreptococcus_stomatis_DSM_17678 (opencobra/cobratoolbox), a genome-scale metabolic model of Peptostreptococcus stomatis DSM 17678: 7 reactions and 2 genes.

reaction | equation | compartment | EC | gene rule | PMID
R04987 | H+ + NADPH + O2 + 2-Octaprenylphenol → H2O + NADP+ + 2-Octaprenyl-6-hydroxyphenol | cytosol | - | g.2602.peg.1691 | -
2-octaprenyl-6-methoxyphenol hydroxylase (anaerobic) | 3 H2O + 2 ATP + NAD+ + 2-Octaprenyl-6-methoxyphenol → 3 H+ + 2 ADP + 2 phosphate + NADH + 2-Octaprenyl-6-methoxy-1,4-benzoquinol | cytosol | - | - | -
2-Octaprenyl-6-methoxy-benzoquinol methylase | S-Adenosyl-L-methionine + 2-Octaprenyl-6-methoxy-1,4-benzoquinol → H+ + S-Adenosyl-L-homocysteine + 2-Octaprenyl-3-methyl-6-methoxy- 1,4-benzoquinol | cytosol | 2.1.1.201 | - | -
2-Octaprenyl-3-methyl-6-methoxy-1,4-benzoquinol hydroxylase (anaerobic) | 3 H2O + 2 ATP + NAD+ + 2-Octaprenyl-3-methyl-6-methoxy- 1,4-benzoquinol → 3 H+ + 2 ADP + 2 phosphate + NADH + 2-Octaprenyl-3-methyl-5-hydroxy-6-methoxy-1,4-benzoquinol | cytosol | - | - | -
3-Dimethylubiquinonol 3-methyltransferase | S-Adenosyl-L-methionine + 2-Octaprenyl-3-methyl-5-hydroxy-6-methoxy-1,4-benzoquinol → H+ + S-Adenosyl-L-homocysteine + Ubiquinol-8 | cytosol | 2.1.1.64 | - | -
2-Octaprenylphenol hydroxylase | 0.5 O2 + 2-Octaprenylphenol → 2-Octaprenyl-6-hydroxyphenol | cytosol | - | 596315.3.peg.751 | -
2-Octaprenylphenol hydroxylase (anaerobic) | 3 H2O + 2 ATP + NAD+ + 2-Octaprenylphenol → 3 H+ + 2 ADP + 2 phosphate + NADH + 2-Octaprenyl-6-hydroxyphenol | cytosol | - | - | -

Genes: g.2602.peg.1691, 596315.3.peg.751

Subsystem: Ubiquinone and other terpenoid-quinone biosynthesis